One subsystem of 1262845.0 (lanl/friendlyNets), a genome-scale metabolic model of Clostridium sp. CAG:91: 7 reactions and 6 genes.
The model file names no subsystems; reactions are grouped by the subsystem or pathway that their identifiers have in BiGG, VMH, KEGG or MetaCyc, so a group may be only a fragment of its pathway.

reaction | equation | compartment | EC | gene rule | PMID
(S)-malate hydro-lyase (fumarate-forming) | L-Malate ⇌ H2O + Fumarate | cytosol | 4.2.1.2 | CDC99442.1 or CDC99440.1 | -
Isocitrate:NADP+ oxidoreductase (decarboxylating) | Isocitrate + NADP ⇌ NADPH + H+ + Oxalosuccinate | cytosol | 1.1.1.42 | CDD00142.1 | -
oxalosuccinate carboxy-lyase (2-oxoglutarate-forming) | Oxalosuccinate + H+ → 2-Oxoglutarate + CO2 | cytosol | 1.1.1.42, 4.1.1.- | CDD00142.1 | -
isocitrate hydro-lyase (cis-aconitate-forming) | Isocitrate ⇌ cis-Aconitate + H2O | cytosol | 4.2.1.3 | CDD03547.1 or CDD03064.1 | -
citrate hydro-lyase (cis-aconitate-forming) | Citrate ⇌ H2O + cis-Aconitate | cytosol | 4.2.1.3, 4.2.1.4 | CDD03547.1 or CDD03064.1 | -
acetyl-CoA:oxaloacetate C-acetyltransferase (thioester-hydrolysing) | H2O + Acetyl-CoA + Oxaloacetate → CoA + H+ + Citrate | cytosol | 2.3.3.1, 2.3.3.16, 2.3.3.3 | CDD00311.1 | -
Succinate:CoA ligase (ADP-forming) | ATP + CoA + Succinate → ADP + Phosphate + Succinyl-CoA | cytosol | 6.2.1.5 | - | -

Genes: CDD00142.1, CDC99442.1, CDC99440.1, CDD03547.1, CDD03064.1, CDD00311.1

Subsystem: Citrate cycle (TCA cycle)